BiGGr 562_25386: Transport, Outer Membrane
Organism: Escherichia coli (genome 562.25386)
39 reactions and 21 genes.
The model file names no subsystems; reactions are grouped by the subsystem or pathway that their identifiers have in BiGG, VMH, KEGG or MetaCyc, so a group may be only a fragment of its pathway.

reaction | equation | compartment | EC | gene rule | PMID
Guanine transport via diffusion (extracellular to periplasm) | guanine [extracellular space] ⇌ guanine [periplasm] | several | - | DIDIGFBI_01947 | -
inosine transport via diffusion (extracellular to periplasm) | inosine [extracellular space] ⇌ inosine [periplasm] | several | - | DIDIGFBI_01947 | -
maltoseMaltotriose transport via diffusion (extracellular to periplasm) irreversible | maltose [extracellular space] → maltose [periplasm] | several | - | DIDIGFBI_01130 | -
deoxyuridine transport via diffusion (extracellular to periplasm) | 2'-deoxyuridine [extracellular space] ⇌ 2'-deoxyuridine [periplasm] | several | - | DIDIGFBI_01947 | -
aerobactin secretion (to extracellular) | aerobactinate(3-) [periplasm] + hydron [periplasm] → aerobactinate(3-) [extracellular space] + hydron [cytosol] | several | - | - | -
uridine transport via diffusion (extracellular to periplasm) | uridine [extracellular space] ⇌ uridine [periplasm] | several | - | DIDIGFBI_01947 | -
protoheme transport irreversible out via diffusion (periplasm to extracellular) | ferroheme b(2-) [periplasm] → ferroheme b(2-) [extracellular space] | several | - | - | -
Fatty acid (dodecanoate) transport via facilitated irreversible diffusion (extracellular to periplasm) | dodecanoate [extracellular space] → dodecanoate [periplasm] | several | - | DIDIGFBI_03952 | -
Tetradecanoate transport via facilitated irreversible diffusion (extracellular to periplasm) | tetradecanoate [extracellular space] → tetradecanoate [periplasm] | several | - | DIDIGFBI_03952 | -
Hexadecanoate transport via facilitated irreversible diffusion (extracellular to periplasm) | hexadecanoate [extracellular space] → hexadecanoate [periplasm] | several | - | DIDIGFBI_03952 | -
Octadecanoate transport via facilitated irreversible diffusion (extracellular to periplasm) | octadecanoate [extracellular space] → octadecanoate [periplasm] | several | - | DIDIGFBI_03952 | -
Octadecenoate (n-C18:1) transport via facilitated irreversible diffusion (extracellular to periplasm) | oleate [extracellular space] → oleate [periplasm] | several | - | DIDIGFBI_03952 | -
adenosine transport via diffusion (extracellular to periplasm) | adenosine [extracellular space] ⇌ adenosine [periplasm] | several | - | DIDIGFBI_01947 | -
deoxyadenosine transport via diffusion (extracellular to periplasm) | 2'-deoxyadenosine [extracellular space] ⇌ 2'-deoxyadenosine [periplasm] | several | - | DIDIGFBI_01947 | -
deoxycytidine transport via diffusion (extracellular to periplasm) | 2'-deoxycytidine [extracellular space] ⇌ 2'-deoxycytidine [periplasm] | several | - | DIDIGFBI_01947 | -
N-acetylneuraminate transport via diffusion (extracellular to periplasm) | N-acetyl-beta-neuraminate [extracellular space] ⇌ N-acetyl-beta-neuraminate [periplasm] | several | - | DIDIGFBI_01448 or DIDIGFBI_02462 or DIDIGFBI_03828 | -
copper transport out via proton antiport | copper(1+) [cytosol] + hydron [extracellular space] → copper(1+) [extracellular space] + hydron [cytosol] | several | - | DIDIGFBI_02080 and DIDIGFBI_02082 and DIDIGFBI_02081 and DIDIGFBI_02083 | -
Tetradecenoate transport via facilitated irreversible diffusion (extracellular to periplasm) | myristoleate [extracellular space] → myristoleate [periplasm] | several | - | DIDIGFBI_03952 | -
Hexadecenoate transport via facilitated irreversible diffusion (extracellular to periplasm) | palmitoleate [extracellular space] → palmitoleate [periplasm] | several | - | DIDIGFBI_03952 | -
myo-inositol phosphate transport via diffusion (extracellular to periplasm) | myo-inositol hexakisphosphate(12-) [extracellular space] → myo-inositol hexakisphosphate(12-) [periplasm] | several | - | - | -
Chloramphenicol transport via TolC system | chloramphenicol [periplasm] + hydron [periplasm] → chloramphenicol [extracellular space] + hydron [cytosol] | several | - | (DIDIGFBI_01998 and DIDIGFBI_00020 and DIDIGFBI_04053) or (DIDIGFBI_01998 and DIDIGFBI_00020 and DIDIGFBI_01997) | -
Minocycline transport via TolC system | hydron [periplasm] + minocycline zwitterion [periplasm] → hydron [cytosol] + minocycline zwitterion [extracellular space] | several | - | (DIDIGFBI_01998 and DIDIGFBI_00020 and DIDIGFBI_04053) or (DIDIGFBI_01998 and DIDIGFBI_00020 and DIDIGFBI_01997) | -
Doxorubicin transport via TolC system | doxorubicin [periplasm] + hydron [periplasm] → doxorubicin [extracellular space] + hydron [cytosol] | several | - | (DIDIGFBI_01998 and DIDIGFBI_00020 and DIDIGFBI_01997) or (DIDIGFBI_01998 and DIDIGFBI_00020 and DIDIGFBI_04053) | -
Tetracycline transport via TolC system | hydron [periplasm] + tetracycline zwitterion [periplasm] → hydron [cytosol] + tetracycline zwitterion [extracellular space] | several | - | (DIDIGFBI_01998 and DIDIGFBI_00020 and DIDIGFBI_04053) or (DIDIGFBI_01998 and DIDIGFBI_00020 and DIDIGFBI_01997) | -
Methane Transport(extracellular via diffusion) | methane [extracellular space] ⇌ methane [periplasm] | several | - | - | -
2,3-dihydroxypropane 1-sulfonate transport via diffusion | 3-sulfopropanediol(1-) [extracellular space] ⇌ 3-sulfopropanediol(1-) [periplasm] | several | - | DIDIGFBI_00950 | -
2-Deoxy-D-glucose transport via diffusion (extracellular) | 2-deoxy-D-glucopyranose [extracellular space] ⇌ 2-deoxy-D-glucopyranose [periplasm] | several | - | DIDIGFBI_02940 or DIDIGFBI_01811 or DIDIGFBI_03828 or DIDIGFBI_02462 | -
sulphoquinovose transport via diffusion | 6-sulfo-alpha-D-quinovose(1-) [extracellular space] ⇌ 6-sulfo-alpha-D-quinovose(1-) [periplasm] | several | - | DIDIGFBI_00950 | -
Cob(1)alamin transport via ton system (extermal) | cob(I)alamin(1-) [extracellular space] + hydron [periplasm] → cob(I)alamin(1-) [periplasm] + hydron [cytosol] | several | - | DIDIGFBI_02759 and DIDIGFBI_04990 and DIDIGFBI_04991 and DIDIGFBI_01049 | -
Cobinamide transport via ton system (extermal) | cobinamide [extracellular space] + hydron [periplasm] → cobinamide [periplasm] + hydron [cytosol] | several | - | DIDIGFBI_02759 and DIDIGFBI_04990 and DIDIGFBI_04991 and DIDIGFBI_01049 | -
Ai2 transport, outer membrane | (2R,4S)-2-methyltetrahydrofuran-2,3,3,4-tetrol [extracellular space] ⇌ (2R,4S)-2-methyltetrahydrofuran-2,3,3,4-tetrol [periplasm] | several | - | DIDIGFBI_03828 or DIDIGFBI_02462 or DIDIGFBI_01811 or DIDIGFBI_02940 | -
cesium transport via diffusion | caesium(1+) [extracellular space] ⇌ caesium(1+) [periplasm] | several | - | DIDIGFBI_02462 or DIDIGFBI_03828 or DIDIGFBI_01811 or DIDIGFBI_02940 | -
Adenosylcobalimin transport via ton system (extermal) | cobamamide [extracellular space] + hydron [periplasm] → cobamamide [periplasm] + hydron [cytosol] | several | - | DIDIGFBI_02759 and DIDIGFBI_04990 and DIDIGFBI_04991 and DIDIGFBI_01049 | -
methylphosphonic acid transport via diffusion (extracellular to periplasm) | methylphosphonate(1-) [extracellular space] ⇌ methylphosphonate(1-) [periplasm] | several | - | DIDIGFBI_02462 or DIDIGFBI_01811 or DIDIGFBI_03828 or DIDIGFBI_02940 | -
p-aminobenzoyl glutamate transport via diffusion (extracellular to periplasm) | N-(4-aminobenzoyl)-L-glutamate [extracellular space] ⇌ N-(4-aminobenzoyl)-L-glutamate [periplasm] | several | - | DIDIGFBI_01811 or DIDIGFBI_02940 or DIDIGFBI_03828 or DIDIGFBI_02462 | -
Novobiocin transport via TolC system | hydron [periplasm] + novobiocin [periplasm] → hydron [cytosol] + novobiocin [extracellular space] | several | - | (DIDIGFBI_01998 and DIDIGFBI_00020 and DIDIGFBI_04053) or (DIDIGFBI_01998 and DIDIGFBI_00020 and DIDIGFBI_01997) | -
Novobiocin transport via diffusion (extracellular to periplasm) | novobiocin [extracellular space] ⇌ novobiocin [periplasm] | several | - | none (spontaneous) | -
Rifampin transport via TolC system | hydron [periplasm] + rifampicin [periplasm] → hydron [cytosol] + rifampicin [extracellular space] | several | - | (DIDIGFBI_01998 and DIDIGFBI_00020 and DIDIGFBI_01997) or (DIDIGFBI_01998 and DIDIGFBI_00020 and DIDIGFBI_04053) | -
Rifampin transport via diffusion (extracellular to periplasm) | rifampicin [extracellular space] ⇌ rifampicin [periplasm] | several | - | none (spontaneous) | -